One subsystem of filtered-Reactions.tbl (DriesClose/Validation-PaRMMoSaHN), a genome-scale metabolic model of an organism or community that the file does not name: 7 reactions and 4 genes.

reaction | equation | compartment | EC | gene rule | PMID
ATP:N-acetyl-D-glucosamine 6-phosphotransferase | ATP + N-Acetyl-D-glucosamine => H+ + ADP + N-Acetyl-D-glucosamine 6-phosphate | cytosol | 2.7.1.59 | KDHFCO_11945 | -
N-Acetyl-D-glucosamine-6-phosphate amidohydrolase | H2O + N-Acetyl-D-glucosamine 6-phosphate => Acetate + D-Glucosamine phosphate | cytosol | 3.5.1.25, 3.5.1.80 | KDHFCO_05855 | -
N-Acetyl-D-galactosamine 6-phosphate amidohydrolase | H2O + N-Acetyl-D-galactosamine 6-phosphate <=> Acetate + D-Galactosamine 6-phosphate | cytosol | 3.5.1.25, 3.5.1.80 | KDHFCO_05855 | -
D-glucosamine-6-phosphate aminohydrolase (ketol isomerizing) | H2O + D-Glucosamine phosphate => NH3 + D-fructose-6-phosphate | cytosol | 3.5.99.6, 5.3.1.10 | KDHFCO_04860 | -
D-glucosamine-6-phosphate aminohydrolase (ketol isomerizing) | H2O + D-Glucosamine phosphate => NH3 + 6-O-phosphonato-beta-D-fructofuranose | cytosol | 3.5.99.6, 5.3.1.10 | KDHFCO_04860 | -
N-Acetyl-D-glucosamine 1-phosphate 1,6-phosphomutase | N-Acetyl-D-glucosamine 6-phosphate <=> N-Acetyl-D-glucosamine1-phosphate | cytosol | 5.4.2.3, 2.7.5.2 | KDHFCO_02345 | -
ATP:N-acetyl-D-glucosamine 6-phosphotransferase | ATP + N-Acetyl-beta-D-glucosamine => H+ + ADP + N-Acetyl-D-glucosamine 6-phosphate | cytosol | 2.7.1.59 | KDHFCO_11945 | -

Subsystem: chitin derivatives degradation